MetaCyc:NAD salvage (plants) in an organism or community that the file does not name
Subsystem of Model Exported from COBRA Toolbox (emilpaulitz/PCM), a genome-scale metabolic model of an organism or community that the file does not name. It holds 5 reactions and 36 genes.

1. ATP:beta-D-ribosylnicotinate 5-phosphotransferase, EC 2.7.1.173
   Adenosine 5-triphosphate + Nicotinate D-ribonucleoside -> Adenosine 5-diphosphate + H+, proton + Nicotinic acid ribonucleotide  (chloroplast)
   Genes: lcl_AYRZ02000002.1_prot_PHT89277.1_324
   Note: Evidence and GPR from Uniprot or BRENDA

2. nicotinamide amidohydrolase, EC 3.5.1.19
   H2O, water + H+, proton + Nicotinamide -> Ammonia + Nicotinate  (chloroplast)
   Genes: GRMZM2G022192_T01.CDS or GRMZM5G819320_T01.CDS or GRMZM2G022192_T03.CDS or GRMZM5G819320_T02.CDS or GRMZM2G022192_T02.CDS or GRMZM2G443495_T02.CDS or GRMZM2G053466_T07.CDS or GRMZM2G169087_T01.CDS or GRMZM2G117614_T01.CDS or GRMZM2G053466_T08.CDS or GRMZM2G117614_T04.CDS or GRMZM2G111309_T01.CDS or GRMZM2G053466_T04.CDS or GRMZM2G443495_T04.CDS or GRMZM2G443495_T05.CDS or GRMZM2G159542_T02.CDS or GRMZM2G117614_T03.CDS or GRMZM2G443495_T01.CDS or GRMZM2G053466_T03.CDS or GRMZM2G159542_T01.CDS or GRMZM2G053466_T01.CDS or GRMZM2G053466_T02.CDS or GRMZM2G103825_T01.CDS or GRMZM2G023023_T01.CDS or GRMZM2G053466_T06.CDS or GRMZM2G443495_T03.CDS or GRMZM2G117614_T02.CDS or GRMZM2G053466_T05.CDS
   Note: Evidence and GPR from Uniprot or BRENDA

3. 5-phospho-alpha-D-ribose 1-diphosphate:nicotinate ligase (ADP, diphosphate-forming), EC 6.3.4.21
   H2O, water + Adenosine 5-triphosphate + 5-Phosphoribosyl 1-pyrophosphate + Nicotinate -> Adenosine 5-diphosphate + Orthophosphate + Diphosphate, Pyrophosphate + H+, proton + Nicotinic acid ribonucleotide  (chloroplast)
   Genes: Potri.007G045400 or Potri.005G139800
   Note: Evidence and GPR from Uniprot or BRENDA

4. ATP:nicotinamide-nucleotide adenylyltransferase, EC 2.7.7.1, 2.7.7.18
   Adenosine 5-triphosphate + H+, proton + Nicotinic acid ribonucleotide -> Diphosphate, Pyrophosphate + Deamino-NAD+  (chloroplast)
   Genes: Potri.005G032300 or Potri.013G021900 or Potri.T047200
   Note: Evidence and GPR from Uniprot or BRENDA

5. deamido-NAD+:L-glutamine amido-ligase (AMP-forming), EC 6.3.5.1
   H2O, water + Adenosine 5-triphosphate + Glutamine + Deamino-NAD+ -> NAD+ + Diphosphate, Pyrophosphate + Adenosine 5-monophosphate + Glutamate + H+, proton  (chloroplast)
   Genes: Potri.003G143700 or Potri.001G087400
   Note: Evidence and GPR from Uniprot or BRENDA

Genes: lcl_AYRZ02000002.1_prot_PHT89277.1_324, GRMZM2G022192_T01.CDS, GRMZM5G819320_T01.CDS, GRMZM2G022192_T03.CDS, GRMZM5G819320_T02.CDS, GRMZM2G022192_T02.CDS, GRMZM2G443495_T02.CDS, GRMZM2G053466_T07.CDS, GRMZM2G169087_T01.CDS, GRMZM2G117614_T01.CDS, GRMZM2G053466_T08.CDS, GRMZM2G117614_T04.CDS, GRMZM2G111309_T01.CDS, GRMZM2G053466_T04.CDS, GRMZM2G443495_T04.CDS, GRMZM2G443495_T05.CDS, GRMZM2G159542_T02.CDS, GRMZM2G117614_T03.CDS, GRMZM2G443495_T01.CDS, GRMZM2G053466_T03.CDS, GRMZM2G159542_T01.CDS, GRMZM2G053466_T01.CDS, GRMZM2G053466_T02.CDS, GRMZM2G103825_T01.CDS, GRMZM2G023023_T01.CDS, GRMZM2G053466_T06.CDS, GRMZM2G443495_T03.CDS, GRMZM2G117614_T02.CDS, GRMZM2G053466_T05.CDS, Potri.003G143700, Potri.001G087400, Potri.007G045400, Potri.005G139800, Potri.005G032300, Potri.013G021900, Potri.T047200